# beta-Lactam resistance - Geobacillus sp. C56-T3
KEGG pathway gct01501
Organism: Geobacillus sp. C56-T3 (Prokaryotes > Bacteria > Bacilli > Geobacillus)
The steps and any description are KEGG's general ones. This genome's genes are matched to them by orthology.
Class: Human Diseases > Drug resistance: antimicrobial

The beta-lactam antibiotics are the most widely used group of antibiotics, which exert their effect by interfering with the structural crosslinking of peptidoglycans in bacterial cell walls. Over the past decades, a rapid increase in the number of beta-lactam-resistant clinical isolates is observed. Bacterial resistance to beta-lactam antibiotics can be achieved by any of the following strategies: producing inactivating enzymes called beta-lactamases, altering the beta-lactam targets of penicillin-binding proteins (PBPs), reducing transport of beta-lactams into the periplasmic space via changes in porins, and using the mechanisms for exclusion of beta-lactams by way of efflux pumps. Resistance may result from intrinsic properties of organisms, through gene mutations, and through plasmid- and transposon-specified genes.

Interactions and regulation (reference wiring, genes placed by orthology)
  Key: -> activation, -| inhibition, => induced expression, =| repressed expression, --- binding, -+- dissociation, ..> indirect effect, -/- lost interaction, ... state change.
  beta-Lactam antibiotics -| GC56T3_1333 [mrcA]; GC56T3_0688 [pbp1b]
  beta-Lactam antibiotics -> GC56T3_2733 [oppA] group (GC56T3_2733 [oppA], GC56T3_2732 [oppB], GC56T3_2731 [oppC], GC56T3_2730 [oppD], GC56T3_2729 [oppF]) (indirect effect)

Genes
  GC56T3_2733: extracellular solute-binding protein family 5 [K15580]
  GC56T3_2732: binding-protein-dependent transport systems inner membrane component [K15581]
  GC56T3_2731: binding-protein-dependent transport systems inner membrane component [K15582]
  GC56T3_2730: oligopeptide/dipeptide ABC transporter, ATPase subunit [K15583]
  GC56T3_2729: ABC transporter related protein [K10823]
  GC56T3_1333: penicillin-binding protein, 1A family [K05366; EC 2.4.99.28, 3.4.16.4]
  GC56T3_0688: glycosyl transferase family 51 [K03693]
